Metabolic pathways - Methanococcoides orientis (part 4 of 4)
KEGG pathway melo01100
Organism: Methanococcoides orientis (Prokaryotes > Archaea > Methanobacteriota > Methanococcoides)
Projected from a reference pathway through KEGG orthologs, so not all of it need apply to this organism.

Further reactions:
* Acetate <=> Acetyl-CoA. ATP + Acetate + CoA <=> ADP + Acetyl-CoA + Orthophosphate (R00229, EC 6.2.1.13). Catalysed by acetate---CoA ligase (ADP-forming): J7W08_08135.
* Acetate <=> Acetyl adenylate. ATP + Acetate <=> Diphosphate + Acetyl adenylate (R00316, EC 6.2.1.1). Catalysed by acetyl-CoA synthetase: J7W08_03860, acs, J7W08_04725.
* Acetyl adenylate <=> Acetyl-CoA. Acetyl adenylate + CoA <=> AMP + Acetyl-CoA (R00236, EC 6.2.1.1). Catalysed by acetyl-CoA synthetase: J7W08_03860, acs, J7W08_04725.
* Acetaldehyde <=> Acetate. Acetaldehyde + NAD+ + H2O <=> Acetate + NADH + H+ (R00710, EC 1.2.1.3). Catalysed by aldehyde dehydrogenase (NAD+): J7W08_04575.
* alpha-D-Ribose 1,2-cyclic phosphate 5-phosphate <=> D-Ribose 1,5-bisphosphate. alpha-D-Ribose 1,2-cyclic phosphate 5-phosphate + H2O <=> D-Ribose 1,5-bisphosphate (R10205, EC 3.1.4.55). Catalysed by phosphoribosyl 1,2-cyclic phosphate phosphodiesterase: J7W08_10960.
* (S)-Lactate <=> (R)-Lactate (R01450, EC 5.1.2.1). Catalysed by lactate racemase: larA (J7W08_06025).
* Acetyl phosphate <=> Acetate. Acetyl phosphate + H2O <=> Acetate + Orthophosphate (R00317, EC 3.6.1.7). Catalysed by acylphosphatase: J7W08_07990.
* L-Cysteate <=> 3-Sulfopyruvate. L-Cysteate + 2-Oxoglutarate <=> 3-Sulfopyruvate + L-Glutamate (R02433, EC 2.6.1.1). Catalysed by aspartate aminotransferase: J7W08_03170, J7W08_10655.
* 3-Sulfinylpyruvate <=> 3-Sulfino-L-alanine. 3-Sulfino-L-alanine + 2-Oxoglutarate <=> 3-Sulfinylpyruvate + L-Glutamate (R02619, EC 2.6.1.1). Catalysed by aspartate aminotransferase: J7W08_03170, J7W08_10655.
* L-Cysteine + [Enzyme]-cysteine <=> [Enzyme]-S-sulfanylcysteine. [Enzyme]-cysteine + L-Cysteine <=> [Enzyme]-S-sulfanylcysteine + L-Alanine (R07460, EC 2.8.1.7). Catalysed by cysteine desulfurase: J7W08_02435.
* Mercaptopyruvate <=> L-Cysteine. L-Cysteine + 2-Oxoglutarate <=> Mercaptopyruvate + Glutamate (R00896, EC 2.6.1.1). Catalysed by aspartate aminotransferase: J7W08_03170, J7W08_10655.
* Phosphoenolpyruvate <=> Pyruvate. Nucleoside triphosphate + Pyruvate <=> NDP + Phosphoenolpyruvate (R02320, EC 2.7.1.40). Catalysed by pyruvate kinase: pyk.
* Phosphoenolpyruvate <=> Enolpyruvoyl-2-diphospho-5'-guanosine. Phosphoenolpyruvate + GTP <=> Enolpyruvoyl-2-diphospho-5'-guanosine + Diphosphate (R12646, EC 2.7.7.105). Catalysed by 2-phospho-L-lactate/phosphoenolpyruvate guanylyltransferase: cofC.
* Enolpyruvoyl-2-diphospho-5'-guanosine <=> Dehydro coenzyme F420-0. Enolpyruvoyl-2-diphospho-5'-guanosine + 7,8-Didemethyl-8-hydroxy-5-deazariboflavin <=> GMP + Dehydro coenzyme F420-0 (R12648, EC 2.7.8.28). Catalysed by LPPG:FO 2-phospho-L-lactate transferase: J7W08_08440.
* N,N-Dimethylglycine <=> Betaine. Betaine + Co(I) corrinoid protein <=> N,N-Dimethylglycine + Methyl-Co(III) corrinoid protein (R12787, EC 2.1.1.376). Catalysed by glycine betaine---corrinoid protein Co-methyltransferase: J7W08_01665.
* L-Threonine O-3-phosphate <=> D-1-Aminopropan-2-ol O-phosphate. L-Threonine O-3-phosphate <=> D-1-Aminopropan-2-ol O-phosphate + CO2 (R06530, EC 4.1.1.81). Catalysed by threonine-phosphate decarboxylase: J7W08_11525, J7W08_11535.
* D-Glutamate <=> D-Glutamine. D-Glutamine + H2O <=> D-Glutamate + Ammonia (R01579, EC 3.5.1.2). Catalysed by phosphoribosylformylglycinamidine synthase subunit PurQ / glutaminase: purQ.
* 5'-Methylthioadenosine <=> 5'-S-Methyl-5'-thioinosine. 5'-Methylthioadenosine + H2O <=> 5'-S-Methyl-5'-thioinosine + Ammonia (R09660, EC 3.5.4.31). Catalysed by 5-methylthioadenosine/S-adenosylhomocysteine deaminase: J7W08_07110.
* 5'-S-Methyl-5'-thioinosine <=> S-Methyl-5-thio-D-ribose 1-phosphate. 5'-S-Methyl-5'-thioinosine + Orthophosphate <=> Hypoxanthine + S-Methyl-5-thio-D-ribose 1-phosphate (R09668, EC 2.4.2.44). Catalysed by 5'-methylthioinosine phosphorylase: J7W08_01895.
* (S)-Methylmalonate semialdehyde <=> Methylmalonate. (S)-Methylmalonate semialdehyde + NAD+ + H2O <=> Methylmalonate + NADH + H+ (R03869, EC 1.2.1.3). Catalysed by aldehyde dehydrogenase (NAD+): J7W08_04575.
* 2-Phenylacetamide <=> Phenylacetic acid. 2-Phenylacetamide + H2O <=> Phenylacetic acid + Ammonia (R02540, EC 3.5.1.4). Catalysed by amidase: J7W08_03475.
* L-Phenylalanine <=> 2-Phenylacetamide. L-Phenylalanine + Oxygen <=> 2-Phenylacetamide + CO2 (R00698, EC 1.11.1.21). Catalysed by catalase-peroxidase: katG (J7W08_01905).
* 4-Coumaryl alcohol <=> p-Hydroxyphenyl lignin (R04007, EC 1.11.1.21). Catalysed by catalase-peroxidase: katG.
* Coniferyl alcohol <=> Guaiacyl lignin (R02596, EC 1.11.1.21). Catalysed by catalase-peroxidase: katG.
* Sinapyl alcohol <=> Syringyl lignin (R03919, EC 1.11.1.21). Catalysed by catalase-peroxidase: katG.
* 6-Deoxy-5-ketofructose 1-phosphate <=> 2-Amino-3,7-dideoxy-D-threo-hept-6-ulosonic acid. L-Aspartate 4-semialdehyde + 6-Deoxy-5-ketofructose 1-phosphate <=> 2-Amino-3,7-dideoxy-D-threo-hept-6-ulosonic acid + Hydroxypyruvaldehyde phosphate (R08568, EC 2.2.1.10). Catalysed by fructose-bisphosphate aldolase / 2-amino-3,7-dideoxy-D-threo-hept-6-ulosonate synthase: J7W08_05825, J7W08_11215.
* 2-Amino-3,7-dideoxy-D-threo-hept-6-ulosonic acid <=> 3-Dehydroquinate. 2-Amino-3,7-dideoxy-D-threo-hept-6-ulosonic acid + H2O + NAD+ <=> 3-Dehydroquinate + Ammonia + NADH + H+ (R08569, EC 1.4.1.24). Catalysed by 3-dehydroquinate synthase II: J7W08_11210.
* GDP <=> GTP. GTP + Pyruvate <=> GDP + Phosphoenolpyruvate (R00430, EC 2.7.1.40). Catalysed by pyruvate kinase: pyk.
* GTP <=> 3',5'-Cyclic GMP. GTP <=> 3',5'-Cyclic GMP + Diphosphate (R00434, EC 4.6.1.1). Catalysed by adenylate cyclase, class 2: cyaB (J7W08_10860).
* GMP <=> Guanosine. ATP + Guanosine <=> ADP + GMP (R01228, EC 2.7.1.73). Catalysed by nucleoside kinase: J7W08_06110.
* Xanthosine 5'-phosphate <=> Xanthosine. Xanthosine 5'-phosphate + H2O <=> Xanthosine + Orthophosphate (R02719, EC 3.1.3.5). Catalysed by 5'/3'-nucleotidase: surE.
* dGTP <=> dGMP. dGTP + H2O <=> dGMP + Diphosphate (R01855, EC 3.6.1.-). Catalysed by XTP/dITP diphosphohydrolase: J7W08_07170.
* Deoxyguanosine <=> dGMP. dGMP + H2O <=> Deoxyguanosine + Orthophosphate (R01968, EC 3.1.3.5). Catalysed by 5'/3'-nucleotidase: surE.
* GTP <=> 7,8-Dihydroneopterin 2',3'-cyclic phosphate. GTP + H2O <=> 7,8-Dihydroneopterin 2',3'-cyclic phosphate + Formate + Diphosphate (R10348, EC 3.5.4.39). Catalysed by GTP cyclohydrolase IV: J7W08_01255.
* GTP <=> dGTP. GTP + Formate <=> dGTP + CO2 + H2O (R11633, EC 1.1.98.6). Catalysed by ribonucleoside-triphosphate reductase (formate): nrdD (J7W08_11700), nrdD (J7W08_11755).
* Tetrahydrofolate <=> 5,10-Methenyltetrahydrofolate. 5'-Phosphoribosylglycinamide + 5,10-Methenyltetrahydrofolate + H2O <=> 5'-Phosphoribosyl-N-formylglycinamide + Tetrahydrofolate (R04326, EC 2.1.2.2). Catalysed by phosphoribosylglycinamide formyltransferase 1: J7W08_10395.
* L-Methionine <=> Methanethiol. O-Acetyl-L-homoserine + Methanethiol <=> L-Methionine + Acetate (R00651, EC 2.5.1.49). Catalysed by O-acetylhomoserine (thiol)-lyase: J7W08_03045.
* AMP <=> Adenine. AMP + Diphosphate <=> Adenine + 5-Phospho-alpha-D-ribose 1-diphosphate (R00190, EC 2.4.2.7). Catalysed by adenine phosphoribosyltransferase: J7W08_08565.
* ATP <=> 3',5'-Cyclic AMP. ATP <=> 3',5'-Cyclic AMP + Diphosphate (R00089, EC 4.6.1.1). Catalysed by adenylate cyclase, class 2: cyaB.
* dATP <=> dADP. dATP + Pyruvate <=> dADP + Phosphoenolpyruvate (R01138, EC 2.7.1.40). Catalysed by pyruvate kinase: pyk.
* dADP <=> dAMP. ATP + dAMP <=> ADP + dADP (R01547, EC 2.7.4.3). Catalysed by adenylate kinase: J7W08_01085; adenylate kinase: J7W08_00585.
* dAMP <=> Deoxyadenosine. dAMP + H2O <=> Deoxyadenosine + Orthophosphate (R02088, EC 3.1.3.5). Catalysed by 5'/3'-nucleotidase: surE.
* ATP <=> dATP. ATP + Formate <=> dATP + CO2 + H2O (R11634, EC 1.1.98.6). Catalysed by ribonucleoside-triphosphate reductase (formate): nrdD.
* Sulfite <=> Hydrogen sulfide. Sulfite + 3 NADH + 3 H+ <=> Hydrogen sulfide + 3 NAD+ + 3 H2O (R10146). Catalysed by anaerobic sulfite reductase subunit C: J7W08_01490.
* 1-(5'-Phosphoribosyl)-5-amino-4-imidazolecarboxamide <=> 5-Amino-4-imidazolecarboxyamide. 1-(5'-Phosphoribosyl)-5-amino-4-imidazolecarboxamide + Diphosphate <=> 5-Amino-4-imidazolecarboxyamide + 5-Phospho-alpha-D-ribose 1-diphosphate (R04378, EC 2.4.2.7). Catalysed by adenine phosphoribosyltransferase: J7W08_08565.
* IMP <=> Inosine. ATP + Inosine <=> ADP + IMP (R01131, EC 2.7.1.73). Catalysed by nucleoside kinase: J7W08_06110.
* Hypoxanthine <=> Adenine. Adenine + H2O <=> Hypoxanthine + Ammonia (R01244, EC 3.5.4.2). Catalysed by adenine deaminase: ade (J7W08_05550).
* 2-Oxobutanoate <=> Propanoyl-CoA. 2 Oxidized ferredoxin + 2-Oxobutanoate + CoA <=> 2 Reduced ferredoxin + Propanoyl-CoA + CO2 + 2 H+ (R01199, EC 1.2.7.1). Catalysed by pyruvate ferredoxin oxidoreductase alpha subunit: J7W08_04740, porA; pyruvate ferredoxin oxidoreductase beta subunit: J7W08_04735, J7W08_11865; pyruvate ferredoxin oxidoreductase delta subunit: J7W08_11855; pyruvate ferredoxin oxidoreductase gamma subunit: J7W08_04745, J7W08_11850.
* (S)-3-Methyl-2-oxopentanoic acid <=> (S)-2-Methylbutanoyl-CoA. (S)-3-Methyl-2-oxopentanoic acid + CoA + 2 Oxidized ferredoxin <=> (S)-2-Methylbutanoyl-CoA + CO2 + 2 Reduced ferredoxin + H+ (R08567, EC 1.2.7.7). Catalysed by 2-oxoisovalerate ferredoxin oxidoreductase alpha subunit: J7W08_03850; 2-oxoisovalerate ferredoxin oxidoreductase beta subunit: J7W08_03845; 2-oxoisovalerate ferredoxin oxidoreductase delta subunit: J7W08_03855.
* D-Fructose 1-phosphate <=> Glycerone phosphate. D-Fructose 1-phosphate <=> Glycerone phosphate + D-Glyceraldehyde (R02568, EC 4.1.2.13). Catalysed by fructose-bisphosphate aldolase, class II: J7W08_11055; fructose-bisphosphate aldolase / 2-amino-3,7-dideoxy-D-threo-hept-6-ulosonate synthase: J7W08_05825, J7W08_11215.
* beta-D-Glucose <=> beta-D-Glucose 6-phosphate. beta-D-Glucose + ADP <=> beta-D-Glucose 6-phosphate + AMP (R09086, EC 2.7.1.147). Catalysed by ADP-dependent phosphofructokinase/glucokinase: J7W08_08075, pfkC.
* CTP <=> CMP. CTP + H2O <=> CMP + Diphosphate (R00515, EC 3.6.1.-). Catalysed by nucleoside triphosphate pyrophosphatase: maf (J7W08_00120).
* CMP <=> Cytidine. CMP + H2O <=> Cytidine + Orthophosphate (R00511, EC 3.1.3.5). Catalysed by 5'/3'-nucleotidase: surE.
* Uracil <=> Cytosine. Cytosine + H2O <=> Uracil + Ammonia (R00974, EC 3.5.4.1). Catalysed by cytosine/creatinine deaminase: J7W08_07205.
* CMP <=> Cytidine. ATP + Cytidine <=> ADP + CMP (R00513, EC 2.7.1.213). Catalysed by nucleoside kinase: J7W08_06110.
* CDP <=> CMP. ATP + CMP <=> ADP + CDP (R00512, EC 2.7.4.25). Catalysed by CMP/dCMP kinase: J7W08_01095.
* dUDP <=> dUMP. ATP + dUMP <=> ADP + dUDP (R02098, EC 2.7.4.9). Catalysed by dTMP kinase: J7W08_09755.
* dUMP <=> dCMP. dCMP + H2O <=> dUMP + Ammonia (R01663, EC 3.5.4.12). Catalysed by dCMP deaminase: J7W08_11140.
* dUTP <=> UTP. UTP + Formate <=> dUTP + CO2 + H2O (R11635, EC 1.1.98.6). Catalysed by ribonucleoside-triphosphate reductase (formate): nrdD.
* CTP <=> dCTP. CTP + Formate <=> dCTP + CO2 + H2O (R11636, EC 1.1.98.6). Catalysed by ribonucleoside-triphosphate reductase (formate): nrdD.
* L-Lysine <=> (3S)-3,6-Diaminohexanoate (R00461, EC 5.4.3.2). Catalysed by lysine 2,3-aminomutase: ablA (J7W08_04640).
* L-Lysine <=> (2R,3R)-3-Methylornithine (R10010, EC 5.4.99.58). Catalysed by methylornithine synthase: pylB (J7W08_11515).
* (2R,3R)-3-Methylornithine <=> (2R,3R)-3-Methylornithinyl-N6-lysine. L-Lysine + (2R,3R)-3-Methylornithine + ATP <=> (2R,3R)-3-Methylornithinyl-N6-lysine + Products of ATP breakdown (R10011, EC 6.3.2.59). Catalysed by 3-methylornithine--L-lysine ligase: pylC (J7W08_11510).
* (2R,3R)-3-Methylornithinyl-N6-lysine <=> (2R,3R)-3-Methylglutamyl-5-semialdehyde-N6-lysine. (2R,3R)-3-Methylornithinyl-N6-lysine + NAD+ + H2O <=> (2R,3R)-3-Methylglutamyl-5-semialdehyde-N6-lysine + Ammonia + NADH + H+ (R10012, EC 1.4.1.-). Catalysed by 3-methylornithyl-N6-L-lysine dehydrogenase: pylD (J7W08_11505).
* L-Serine <=> 5,10-Methylenetetrahydromethanopterin. L-Serine + 5,6,7,8-Tetrahydromethanopterin <=> 5,10-Methylenetetrahydromethanopterin + Glycine + H2O (R09099, EC 2.1.2.1). Catalysed by glycine hydroxymethyltransferase: J7W08_10400.
* Uroporphyrinogen I <=> Coproporphyrinogen I. Uroporphyrinogen I <=> Coproporphyrinogen I + 4 CO2 (R04972, EC 4.1.1.37). Catalysed by uroporphyrinogen decarboxylase: J7W08_04540.
* Protoporphyrin <=> Magnesium protoporphyrin. ATP + Protoporphyrin + Magnesium cation + H2O <=> ADP + Orthophosphate + Magnesium protoporphyrin + 2 H+ (R03877, EC 6.6.1.1). Catalysed by magnesium chelatase subunit D: J7W08_08560; magnesium chelatase subunit I: J7W08_08555.
* Hydroxyproline <=> L-1-Pyrroline-3-hydroxy-5-carboxylate. Hydroxyproline + NAD+ <=> L-1-Pyrroline-3-hydroxy-5-carboxylate + NADH + H+ (R03291, EC 1.5.1.2). Catalysed by pyrroline-5-carboxylate reductase: proC.
* Hydroxyproline <=> L-1-Pyrroline-3-hydroxy-5-carboxylate. Hydroxyproline + NADP+ <=> L-1-Pyrroline-3-hydroxy-5-carboxylate + NADPH + H+ (R03293, EC 1.5.1.2). Catalysed by pyrroline-5-carboxylate reductase: proC.
* alpha-D-Ribose 1-phosphate <=> D-Ribose 5-phosphate (R01057, EC 5.4.2.2). Catalysed by phosphomannomutase / phosphoglucomutase: glmM.
* UMP <=> UTP. UTP + H2O <=> UMP + Diphosphate (R00662, EC 3.6.1.-). Catalysed by nucleoside triphosphate pyrophosphatase: maf.
* UMP <=> Uridine. UMP + H2O <=> Uridine + Orthophosphate (R00963, EC 3.1.3.5). Catalysed by 5'/3'-nucleotidase: surE.
* Riboflavin <=> FMN. CTP + Riboflavin <=> CDP + FMN (R08574, EC 2.7.1.161). Catalysed by riboflavin kinase, archaea type: J7W08_09985.
* Thiamin diphosphate <=> Thiamin monophosphate. Thiamin diphosphate + H2O <=> Thiamin monophosphate + Orthophosphate (R00615, EC 3.6.1.15, 3.6.1.-). Catalysed by nucleoside-triphosphatase: J7W08_04720; ribosome biogenesis GTPase / thiamine phosphate phosphatase: rsgA.
* Thiamin diphosphate <=> Thiamin triphosphate. Thiamin diphosphate + ADP <=> Thiamin triphosphate + AMP (R11319, EC 2.7.4.3). Catalysed by adenylate kinase: J7W08_01085.
* Inositol 1-phosphate <=> myo-Inositol. Inositol 1-phosphate + H2O <=> myo-Inositol + Orthophosphate (R01185, EC 3.1.3.25). Catalysed by myo-inositol-1(or 4)-monophosphatase: J7W08_02760.
* L-Aspartate 4-semialdehyde <=> L-Homocysteine. Hydrogen sulfide + L-Aspartate 4-semialdehyde + 2 Reduced ferredoxin + 2 H+ <=> L-Homocysteine + H2O + 2 Oxidized ferredoxin (R12505, EC 2.8.1.16). Catalysed by L-aspartate semialdehyde sulfurtransferase: J7W08_02345; L-aspartate semialdehyde sulfurtransferase ferredoxin: J7W08_02350.
* D-Glucuronolactone <=> D-Glucarate. D-Glucuronolactone + NAD+ + 2 H2O <=> D-Glucarate + NADH + H+ (R02957, EC 1.2.1.3). Catalysed by aldehyde dehydrogenase (NAD+): J7W08_04575.
* 5-Dehydro-4-deoxy-D-glucarate <=> 2-Hydroxy-3-oxopropanoate. 5-Dehydro-4-deoxy-D-glucarate <=> Pyruvate + 2-Hydroxy-3-oxopropanoate (R02754, EC 4.1.2.20). Catalysed by 2-dehydro-3-deoxyglucarate aldolase: J7W08_09455.
* Adenosyl cobyrinate hexaamide <=> Adenosyl cobinamide. Adenosyl cobyrinate hexaamide + (R)-1-Aminopropan-2-ol <=> Adenosyl cobinamide + H2O (R05226, EC 3.5.1.90). Catalysed by adenosylcobinamide hydrolase: J7W08_06240.
* Indole-3-acetaldehyde <=> Indole-3-acetate. Indole-3-acetaldehyde + NAD+ + H2O <=> Indole-3-acetate + NADH + H+ (R02678, EC 1.2.1.3). Catalysed by aldehyde dehydrogenase (NAD+): J7W08_04575.
* (Indol-3-yl)acetamide <=> Indole-3-acetate. (Indol-3-yl)acetamide + H2O <=> Indole-3-acetate + Ammonia (R03096, EC 3.5.1.4). Catalysed by amidase: J7W08_03475.
* Phenylacetyl-CoA <=> Phenylacetic acid. Phenylacetyl-CoA + H2O <=> Phenylacetic acid + CoA (R09840, EC 3.1.2.-). Catalysed by acyl-CoA thioesterase: J7W08_09290.
* 3-Hydroxyanthranilate <=> Cinnavalininate. 2 3-Hydroxyanthranilate + 4 Oxygen <=> Cinnavalininate + 2 Superoxide + 2 Hydrogen peroxide + 2 H+ (R02670, EC 1.11.1.21). Catalysed by catalase-peroxidase: katG.
* Nicotinate D-ribonucleotide <=> Nicotinate. Nicotinate D-ribonucleotide + Diphosphate + ADP + Orthophosphate <=> Nicotinate + 5-Phospho-alpha-D-ribose 1-diphosphate + ATP + H2O + H+ (R01724, EC 6.3.4.21). Catalysed by nicotinate phosphoribosyltransferase: pncB (J7W08_05070).
* Nicotinate D-ribonucleotide <=> Deamino-NAD+. Deamino-NAD+ + H2O <=> AMP + Nicotinate D-ribonucleotide (R03004, EC 3.6.1.22). Catalysed by NAD+ diphosphatase: nudC (J7W08_11450).
* Nicotinate D-ribonucleotide <=> Nicotinate D-ribonucleoside. Nicotinate D-ribonucleotide + H2O <=> Nicotinate D-ribonucleoside + Orthophosphate (R03346, EC 3.1.3.5). Catalysed by 5'/3'-nucleotidase: surE.
* NAD+ <=> NADP+. ATP + NAD+ <=> ADP + NADP+ (R00104, EC 2.7.1.23). Catalysed by NAD+ kinase: J7W08_02755.
* NAD+ <=> Nicotinamide. NAD+ + Histone N6-acetyl-L-lysine + H2O <=> Nicotinamide + Histone-L-lysine + O-Acetyl-ADP-ribose + H+ (R10633, EC 2.3.1.286). Catalysed by NAD-dependent protein deacetylase/lipoamidase: J7W08_05195.
* NAD+ <=> Nicotinamide. NAD+ + Protein N6-acetyl-L-lysine + H2O <=> Nicotinamide + Protein lysine + O-Acetyl-ADP-ribose + H+ (R10634, EC 2.3.1.286). Catalysed by NAD-dependent protein deacetylase/lipoamidase: J7W08_05195.
* dGDP <=> dGTP. dGTP + Pyruvate <=> dGDP + Phosphoenolpyruvate (R01858, EC 2.7.1.40). Catalysed by pyruvate kinase: pyk.
* dCDP <=> dCMP. ATP + dCMP <=> ADP + dCDP (R01665, EC 2.7.4.25). Catalysed by CMP/dCMP kinase: J7W08_01095.
* 4-Methyl-2-oxopentanoate <=> 3-Methylbutanoyl-CoA. 4-Methyl-2-oxopentanoate + CoA + 2 Oxidized ferredoxin <=> 3-Methylbutanoyl-CoA + CO2 + 2 Reduced ferredoxin + H+ (R08566, EC 1.2.7.7). Catalysed by 2-oxoisovalerate ferredoxin oxidoreductase alpha subunit: J7W08_03850; 2-oxoisovalerate ferredoxin oxidoreductase beta subunit: J7W08_03845; 2-oxoisovalerate ferredoxin oxidoreductase delta subunit: J7W08_03855.
* 2-(alpha-D-Mannosyl)-3-phosphoglycerate <=> 2-O-(alpha-D-Mannosyl)-D-glycerate. 2-(alpha-D-Mannosyl)-3-phosphoglycerate + H2O <=> 2-O-(alpha-D-Mannosyl)-D-glycerate + Orthophosphate (R05790, EC 3.1.3.70). Catalysed by mannosyl-3-phosphoglycerate phosphatase: mpgP (J7W08_05535).
* L-Alanine <=> Pyruvate. L-Alanine + NAD+ + H2O <=> Pyruvate + Ammonia + NADH + H+ (R00396, EC 1.4.1.1). Catalysed by alanine dehydrogenase: J7W08_07650.
* Formylmethanofuran <=> Formate. Formylmethanofuran + H2O <=> Formate + Methanofuran (R08060, EC 1.2.7.12). Catalysed by formylmethanofuran dehydrogenase subunit A: J7W08_02460; formylmethanofuran dehydrogenase subunit B: J7W08_02475, J7W08_05240; formylmethanofuran dehydrogenase subunit C: J7W08_02465; formylmethanofuran dehydrogenase subunit D: J7W08_02470, J7W08_05245; 4Fe-4S ferredoxin: J7W08_02455, J7W08_05465; 4Fe-4S ferredoxin: J7W08_05235; formylmethanofuran dehydrogenase subunit E: J7W08_02450, J7W08_07010.
* Formate <=> CO2. Formate + NAD+ <=> H+ + CO2 + NADH (R00519, EC 1.17.1.9). Catalysed by formate dehydrogenase major subunit: fdhF (J7W08_05770).
* Links Coenzyme M + 5-Methyl-H4SPT and 2-(Methylthio)ethanesulfonate + Tetrahydrosarcinapterin. 5-Methyl-H4SPT + Coenzyme M + 2 Sodium cation(side 1) <=> Tetrahydrosarcinapterin + 2-(Methylthio)ethanesulfonate + 2 Sodium cation(side 2) (R12291, EC 7.2.1.4). Catalysed by tetrahydromethanopterin S-methyltransferase subunit A: J7W08_08820, J7W08_12175; tetrahydromethanopterin S-methyltransferase subunit B: J7W08_08815; tetrahydromethanopterin S-methyltransferase subunit C: J7W08_08810; tetrahydromethanopterin S-methyltransferase subunit D: mtrD; tetrahydromethanopterin S-methyltransferase subunit E: mtrE; tetrahydromethanopterin S-methyltransferase subunit F: J7W08_08825; tetrahydromethanopterin S-methyltransferase subunit G: mtrG; tetrahydromethanopterin S-methyltransferase subunit H: mtrH.
* 4-Guanidinobutanamide <=> 4-Guanidinobutanoate. 4-Guanidinobutanamide + H2O <=> 4-Guanidinobutanoate + Ammonia (R03180, EC 3.5.1.4). Catalysed by amidase: J7W08_03475.
* Indole <=> L-Tryptophan. L-Serine + Indole <=> L-Tryptophan + H2O (R00674, EC 4.2.1.20). Catalysed by tryptophan synthase alpha chain: J7W08_01620; tryptophan synthase beta chain: trpB; tryptophan synthase beta chain: J7W08_06875.
* dTTP <=> dTMP. dTTP + H2O <=> dTMP + Diphosphate (R11323, EC 3.6.1.-). Catalysed by nucleoside triphosphate pyrophosphatase: maf.
* Thymidine <=> dTMP. dTMP + H2O <=> Thymidine + Orthophosphate (R01569, EC 3.1.3.5). Catalysed by 5'/3'-nucleotidase: surE.
* Coenzyme F420 <=> Coenzyme F420-3. ATP + Coenzyme F420 + L-Glutamate <=> ADP + Coenzyme F420-3 + Orthophosphate (R09401, EC 6.3.2.32). Catalysed by gamma-F420-2:alpha-L-glutamate ligase: J7W08_08415.
* Biotin <=> Biotinyl-5'-AMP. ATP + Biotin <=> Diphosphate + Biotinyl-5'-AMP (R01074, EC 6.3.4.15). Catalysed by BirA family transcriptional regulator, biotin operon repressor / biotin---[acetyl-CoA-carboxylase] ligase: J7W08_00880.
* Biotinyl-5'-AMP <=> Holo-[carboxylase]. Biotinyl-5'-AMP + Apo-[carboxylase] <=> AMP + Holo-[carboxylase] (R05145, EC 6.3.4.15). Catalysed by BirA family transcriptional regulator, biotin operon repressor / biotin---[acetyl-CoA-carboxylase] ligase: J7W08_00880.
* HCO3- <=> CO2. HCO3- + H+ <=> CO2 + H2O (R10092, EC 4.2.1.1). Catalysed by carbonic anhydrase: J7W08_09310.
* Starch <=> Dextrin. Starch <=> Dextrin + Maltose (R02112, EC 3.2.1.1). Catalysed by alpha-amylase: J7W08_03115; alpha-amylase: J7W08_03110.
* Maltodextrin <=> Maltose. Maltodextrin + H2O <=> Maltose (R11262, EC 3.2.1.1). Catalysed by alpha-amylase: J7W08_03115; alpha-amylase: J7W08_03110.
* S-Adenosyl-L-homocysteine <=> S-Inosyl-L-homocysteine. S-Adenosyl-L-homocysteine + H2O <=> S-Inosyl-L-homocysteine + Ammonia (R00193, EC 3.5.4.28). Catalysed by 5-methylthioadenosine/S-adenosylhomocysteine deaminase: J7W08_07110.
* S-Inosyl-L-homocysteine <=> L-Homocysteine. S-Inosyl-L-homocysteine + H2O <=> Inosine + L-Homocysteine (R12588, EC 3.13.1.9). Catalysed by S-inosyl-L-homocysteine hydrolase: J7W08_07105.
* Reduced FMN <=> Prenylated FMNH2. Dimethylallyl phosphate + Reduced FMN <=> Prenylated FMNH2 + Orthophosphate (R11225, EC 2.5.1.129). Catalysed by flavin prenyltransferase: J7W08_08455.
* 5,6,7,8-Tetrahydromethanopterin + Formaldehyde <=> 5,10-Methylenetetrahydromethanopterin. 5,6,7,8-Tetrahydromethanopterin + Formaldehyde <=> 5,10-Methylenetetrahydromethanopterin + H2O (R08058, EC 4.2.1.147). Catalysed by 5,6,7,8-tetrahydromethanopterin hydro-lyase: fae (J7W08_05295); bifunctional enzyme Fae/Hps: J7W08_11180.
* Molybdoenzyme molybdenum cofactor <=> Guanylyl molybdenum cofactor. Molybdoenzyme molybdenum cofactor + GTP <=> Guanylyl molybdenum cofactor + Diphosphate (R11581, EC 2.7.7.77). Catalysed by molybdenum cofactor guanylyltransferase: J7W08_01725.
* 5-Oxoproline <=> L-Glutamate. ATP + 5-Oxoproline + 2 H2O <=> ADP + Orthophosphate + L-Glutamate (R00251, EC 3.5.2.9). Catalysed by 5-oxoprolinase (ATP-hydrolysing): J7W08_11895.
* Propanoate <=> Propanoyl-CoA. ATP + Propanoate + CoA <=> ADP + Orthophosphate + Propanoyl-CoA (R00920, EC 6.2.1.13). Catalysed by acetate---CoA ligase (ADP-forming): J7W08_08135.
* Propanoate <=> Propanoyl-CoA. ATP + Propanoate + CoA <=> AMP + Diphosphate + Propanoyl-CoA (R00925, EC 6.2.1.1). Catalysed by acetyl-CoA synthetase: J7W08_03860, acs, J7W08_04725.
* myo-Inositol 4-phosphate <=> myo-Inositol. myo-Inositol 4-phosphate + H2O <=> myo-Inositol + Orthophosphate (R01186, EC 3.1.3.25). Catalysed by myo-inositol-1(or 4)-monophosphatase: J7W08_02760.
* 4-Aminobutyraldehyde <=> 4-Aminobutanoate. 4-Aminobutyraldehyde + NADP+ + H2O <=> 4-Aminobutanoate + NADPH + H+ (R01986, EC 1.2.1.3). Catalysed by aldehyde dehydrogenase (NAD+): J7W08_04575.
* 4-Aminobutyraldehyde <=> 4-Aminobutanoate. 4-Aminobutyraldehyde + NAD+ + H2O <=> 4-Aminobutanoate + NADH + H+ (R02549, EC 1.2.1.3). Catalysed by aldehyde dehydrogenase (NAD+): J7W08_04575.
* Creatinine <=> N-Methylhydantoin. Creatinine + H2O <=> N-Methylhydantoin + Ammonia (R02922, EC 3.5.4.21). Catalysed by cytosine/creatinine deaminase: J7W08_07205.
* 3'-Phosphoadenylyl sulfate <=> Adenylyl sulfate. 3'-Phosphoadenylyl sulfate + H2O <=> Adenylyl sulfate + Orthophosphate (R00508, EC 3.1.3.7). Catalysed by 3'(2'), 5'-bisphosphate nucleotidase: cysQ (J7W08_09525).
* D-Glucose 6-phosphate <=> D-Fructose 6-phosphate (R00771, EC 5.3.1.9). Catalysed by glucose-6-phosphate isomerase, archaeal: J7W08_08955.
* D-Glucose 6-phosphate <=> 1D-myo-Inositol 3-phosphate (R07324, EC 5.5.1.4). Catalysed by myo-inositol-1-phosphate synthase: J7W08_00660.
* Cys-Gly <=> Glycine + L-Cysteine. Cys-Gly + H2O <=> L-Cysteine + Glycine (R00899, EC 3.4.11.2). Catalysed by aminopeptidase N: J7W08_01120.
* R-S-Cysteinylglycine <=> S-Substituted L-cysteine. R-S-Cysteinylglycine + H2O <=> S-Substituted L-cysteine + Glycine (R04951, EC 3.4.11.2). Catalysed by aminopeptidase N: J7W08_01120.
* L-Fuculose 1-phosphate <=> Glycerone phosphate. L-Fuculose 1-phosphate <=> Glycerone phosphate + (S)-Lactaldehyde (R02262, EC 4.1.2.17). Catalysed by L-fuculose-phosphate aldolase: J7W08_12060.
* (R)-Malate <=> Pyruvate. (R)-Malate + NAD+ <=> Pyruvate + CO2 + NADH + H+ (R00215, EC 1.1.1.83). Catalysed by tartrate dehydrogenase/decarboxylase / D-malate dehydrogenase: J7W08_09615.
* ITP <=> IMP. ITP + H2O <=> IMP + Diphosphate (R00720, EC 3.6.1.66). Catalysed by XTP/dITP diphosphohydrolase: J7W08_07170.
* ITP <=> IDP. ATP + IDP <=> ADP + ITP (R00722, EC 2.7.4.6). Catalysed by nucleoside-diphosphate kinase: ndk.
* O-Acetyl-L-homoserine <=> L-Homocysteine. O-Acetyl-L-homoserine + Hydrogen sulfide <=> L-Homocysteine + Acetate (R01287, EC 2.5.1.49). Catalysed by O-acetylhomoserine (thiol)-lyase: J7W08_03045.
* 5-Methylcytosine <=> Thymine. 5-Methylcytosine + H2O <=> Thymine + Ammonia (R01411, EC 3.5.4.1). Catalysed by cytosine/creatinine deaminase: J7W08_07205.
* Deoxycytidine <=> dCMP. dCMP + H2O <=> Deoxycytidine + Orthophosphate (R01664, EC 3.1.3.5). Catalysed by 5'/3'-nucleotidase: surE.
* (R)-S-Lactoylglutathione <=> (R)-Lactate. (R)-S-Lactoylglutathione + H2O <=> Glutathione + (R)-Lactate (R01736, EC 3.1.2.6). Catalysed by hydroxyacylglutathione hydrolase: J7W08_10205.
* O-Acetyl-L-homoserine <=> L-Homoserine. Acetyl-CoA + L-Homoserine <=> CoA + O-Acetyl-L-homoserine (R01776, EC 2.3.1.31). Catalysed by homoserine O-acetyltransferase/O-succinyltransferase: J7W08_03040.
* O-Acetyl-L-homoserine <=> L-Homocysteine. O-Acetyl-L-homoserine + Thiosulfate + Thioredoxin + H+ <=> L-Homocysteine + Sulfite + Thioredoxin disulfide + Acetate (R02026). Catalysed by O-acetylhomoserine (thiol)-lyase: J7W08_03045.
* Imidazole-4-acetaldehyde <=> Imidazole-4-acetate. Imidazole-4-acetaldehyde + NAD+ + H2O <=> Imidazole-4-acetate + NADH + H+ (R04065, EC 1.2.1.3). Catalysed by aldehyde dehydrogenase (NAD+): J7W08_04575.
* Nicotinamide-beta-riboside <=> Nicotinamide D-ribonucleotide. Nicotinamide D-ribonucleotide + H2O <=> Nicotinamide-beta-riboside + Orthophosphate (R02323, EC 3.1.3.5). Catalysed by 5'/3'-nucleotidase: surE.
* Nicotinamide D-ribonucleotide <=> NAD+. NAD+ + H2O <=> AMP + Nicotinamide D-ribonucleotide (R00103, EC 3.6.1.22). Catalysed by NAD+ diphosphatase: nudC.
* Nicotinamide D-ribonucleotide <=> NAD+. ATP + Nicotinamide D-ribonucleotide <=> Diphosphate + NAD+ (R00137, EC 2.7.7.1). Catalysed by nicotinamide-nucleotide adenylyltransferase: J7W08_00600.
* Deoxyuridine <=> dUMP. dUMP + H2O <=> Deoxyuridine + Orthophosphate (R02102, EC 3.1.3.5). Catalysed by 5'/3'-nucleotidase: surE.
* beta-D-Fructose 6-phosphate <=> alpha-D-Glucose 6-phosphate. alpha-D-Glucose 6-phosphate <=> beta-D-Fructose 6-phosphate (R02740, EC 5.3.1.9). Catalysed by glucose-6-phosphate isomerase, archaeal: J7W08_08955.
* 3-Oxoacyl-[acyl-carrier protein] <=> (3R)-3-Hydroxyacyl-[acyl-carrier protein]. (3R)-3-Hydroxyacyl-[acyl-carrier protein] + NADP+ <=> 3-Oxoacyl-[acyl-carrier protein] + NADPH + H+ (R02767, EC 1.1.1.100). Catalysed by 3-oxoacyl-[acyl-carrier protein] reductase: J7W08_05605.
* XTP <=> Xanthosine 5'-phosphate. XTP + H2O <=> Xanthosine 5'-phosphate + Diphosphate (R02720, EC 3.6.1.66). Catalysed by XTP/dITP diphosphohydrolase: J7W08_07170.
* Reduced coenzyme F420 <=> Coenzyme F420. Coenzyme F420 + Hydrogen <=> Reduced coenzyme F420 (R03025, EC 1.12.98.1). Catalysed by coenzyme F420 hydrogenase subunit beta: J7W08_08875.
* 4-Trimethylammoniobutanal <=> 4-Trimethylammoniobutanoate. 4-Trimethylammoniobutanal + NAD+ + H2O <=> 4-Trimethylammoniobutanoate + NADH + H+ (R03283, EC 1.2.1.3). Catalysed by aldehyde dehydrogenase (NAD+): J7W08_04575.
* 3'-AMP <=> Adenosine. 3'-AMP + H2O <=> Adenosine + Orthophosphate (R01562, EC 3.1.3.6). Catalysed by 5'/3'-nucleotidase: surE.
* 3'-UMP <=> Uridine. 3'-UMP + H2O <=> Uridine + Orthophosphate (R01877, EC 3.1.3.6). Catalysed by 5'/3'-nucleotidase: surE.
* Carbamate <=> Carbamoyl phosphate. ATP + Carbamate <=> ADP + Carbamoyl phosphate (R01395, EC 6.3.5.5). Catalysed by carbamoyl-phosphate synthase large subunit: carB; carbamoyl-phosphate synthase small subunit: carA.
* L-Selenocysteine <=> L-Alanine + Hydrogen selenide. L-Selenocysteine + Reduced acceptor <=> Hydrogen selenide + L-Alanine + Acceptor (R03599, EC 4.4.1.16). Catalysed by cysteine desulfurase / selenocysteine lyase: J7W08_08620, J7W08_11425.
* Glutaminyl-tRNA <=> L-Glutamyl-tRNA(Gln). Glutaminyl-tRNA + L-Glutamate + Orthophosphate + ADP <=> L-Glutamyl-tRNA(Gln) + L-Glutamine + ATP + H2O (R03905, EC 6.3.5.7). Catalysed by aspartyl-tRNA(Asn)/glutamyl-tRNA(Gln) amidotransferase subunit A: gatA (J7W08_09665); aspartyl-tRNA(Asn)/glutamyl-tRNA(Gln) amidotransferase subunit B: gatB (J7W08_09660); aspartyl-tRNA(Asn)/glutamyl-tRNA(Gln) amidotransferase subunit C: gatC (J7W08_09670); glutamyl-tRNA(Gln) amidotransferase subunit E: gatE (J7W08_05470); glutamyl-tRNA(Gln) amidotransferase subunit D: gatD (J7W08_06345).
* 3'-CMP <=> Cytidine. 3'-CMP + H2O <=> Cytidine + Orthophosphate (R02370, EC 3.1.3.6). Catalysed by 5'/3'-nucleotidase: surE.
* Phenylpropanoate <=> trans-Cinnamate. Phenylpropanoate + NAD+ <=> trans-Cinnamate + NADH + H+ (R02252, EC 1.3.1.31). Catalysed by 2-enoate reductase: J7W08_04535.
* 5-Hydroxyindoleacetaldehyde <=> 5-Hydroxyindoleacetate. 5-Hydroxyindoleacetaldehyde + NAD+ + H2O <=> 5-Hydroxyindoleacetate + H+ + NADH (R04903, EC 1.2.1.3). Catalysed by aldehyde dehydrogenase (NAD+): J7W08_04575.
* Selenohomocysteine <=> L-Selenomethionine. Selenohomocysteine + 5-Methyltetrahydropteroyltri-L-glutamate <=> L-Selenomethionine + Tetrahydropteroyltri-L-glutamate (R09365, EC 2.1.1.14). Catalysed by 5-methyltetrahydropteroyltriglutamate--homocysteine methyltransferase: J7W08_10090.
* L-Selenomethionine <=> Selenomethionyl-tRNA(Met). ATP + L-Selenomethionine + tRNA(Met) <=> AMP + Diphosphate + Selenomethionyl-tRNA(Met) (R04773, EC 6.1.1.10). Catalysed by methionyl-tRNA synthetase: metG (J7W08_10865).
* Guanosine 3'-phosphate <=> Guanosine. Guanosine 3'-phosphate + H2O <=> Guanosine + Orthophosphate (R02148, EC 3.1.3.6). Catalysed by 5'/3'-nucleotidase: surE.
* trans-3-Chloroacrylic acid <=> trans-3-Chloroallyl aldehyde. trans-3-Chloroallyl aldehyde + H2O <=> trans-3-Chloroacrylic acid + 2 H+ (R05237, EC 1.2.1.3). Catalysed by aldehyde dehydrogenase (NAD+): J7W08_04575.
* cis-3-Chloroacrylic acid <=> cis-3-Chloroallyl aldehyde. cis-3-Chloroallyl aldehyde + H2O <=> cis-3-Chloroacrylic acid + 2 H+ (R05238, EC 1.2.1.3). Catalysed by aldehyde dehydrogenase (NAD+): J7W08_04575.
* Chloroacetic acid <=> Chloroacetaldehyde. Chloroacetaldehyde + NAD+ + H2O <=> Chloroacetic acid + NADH + H+ (R05286, EC 1.2.1.3). Catalysed by aldehyde dehydrogenase (NAD+): J7W08_04575.
* Fluorene <=> Fluoren-9-ol. Fluorene + Oxygen + NADH + H+ <=> Fluoren-9-ol + NAD+ + H2O (R05422, EC 1.14.12.12, 1.14.12.-). Catalysed by naphthalene 1,2-dioxygenase ferredoxin component: J7W08_00350.
* Cobalt-precorrin 3 <=> Cobalt-precorrin 4. Cobalt-precorrin 3 + S-Adenosyl-L-methionine <=> Cobalt-precorrin 4 + S-Adenosyl-L-homocysteine (R05809, EC 2.1.1.131). Catalysed by precorrin-3B C17-methyltransferase / cobalt-factor III methyltransferase: cobJ.
* (R,R)-Tartaric acid <=> 2-Hydroxy-3-oxosuccinate. (R,R)-Tartaric acid + NAD+ <=> 2-Hydroxy-3-oxosuccinate + NADH + H+ (R06180, EC 1.1.1.93). Catalysed by tartrate dehydrogenase/decarboxylase / D-malate dehydrogenase: J7W08_09615.
* Anthracene <=> Anthracene-cis-1,2-dihydrodiol. Anthracene + Oxygen + NADH + H+ <=> Anthracene-cis-1,2-dihydrodiol + NAD+ (R07704, EC 1.14.12.12). Catalysed by naphthalene 1,2-dioxygenase ferredoxin component: J7W08_00350.
* (S)-2-Aminobutanoate <=> 2-Oxobutanoate. (S)-2-Aminobutanoate + 2-Oxoglutarate <=> 2-Oxobutanoate + L-Glutamate (R10991, EC 2.6.1.42). Catalysed by branched-chain amino acid aminotransferase: ilvE.

Other genes on the map:
* J7W08_09645: ABC transporter ATP-binding protein [K00400]
* atwA (J7W08_10730): methyl coenzyme M reductase system, component A2 [K00400]
* ahaH (J7W08_07395): ATP synthase archaeal subunit H [K02107]
* J7W08_07410: V-type ATP synthase subunit E [K02121]
* J7W08_07420: V-type ATP synthase subunit F [K02122]
* J7W08_07400: V-type ATP synthase subunit I [K02123]
* J7W08_07405: V-type ATP synthase subunit K [K02124]
* J7W08_04430: cytochrome c [K02275; EC 7.1.1.9]
* J7W08_12075: cytochrome c [K02275; EC 7.1.1.9]
* mcrC (J7W08_00840): methyl-coenzyme M reductase I operon protein [K03421]
* mcrD (J7W08_00845): methyl-coenzyme M reductase operon protein [K03422]

Modules complete in this genome:
* Valine/isoleucine biosynthesis, pyruvate => valine / 2-oxobutanoate => isoleucine (M00019)
* Tryptophan biosynthesis, chorismate => tryptophan (M00023)
* Methanogenesis, methanol => methane (M00356)
* Methanogenesis, acetate => methane (M00357)
* C10-C20 isoprenoid biosynthesis, bacteria (M00364)
* C10-C20 isoprenoid biosynthesis, archaea (M00365)
* Ornithine biosynthesis, glutamate => ornithine (M00028)
* Adenine ribonucleotide biosynthesis, IMP => ADP,ATP (M00049)
* De novo pyrimidine biosynthesis, glutamine (+ PRPP) => UMP (M00051)
* Pyrimidine ribonucleotide biosynthesis, UMP => UDP/UTP,CDP/CTP (M00052)
* Citrate cycle, first carbon oxidation, oxaloacetate => 2-oxoglutarate (M00010)
* Glycolysis, core module involving three-carbon compounds (M00002)
* PRPP biosynthesis, ribose-5P => PRPP (M00005)
* Glycolysis (Embden-Meyerhof pathway), glucose => pyruvate (M00001)
* Proline biosynthesis, glutamate => proline (M00015)
* F420 biosynthesis, archaea (M00378)
* Isoleucine biosynthesis, pyruvate => 2-oxobutanoate (M00535)
* Acetyl-CoA pathway, CO2 => acetyl-CoA (M00422)
* Methanogenesis, methylamine/dimethylamine/trimethylamine => methane (M00563)
* 2-Oxocarboxylic acid chain extension, 2-oxoglutarate => 2-oxoadipate => 2-oxopimelate => 2-oxosuberate (M00608)
* Methanogenesis, CO2 => methane (M00567)
* V/A-type ATPase, prokaryotes (M00159)
* Pentose phosphate pathway, archaea, fructose-6P => ribose-5P (M00580)
* Leucine biosynthesis, 2-oxoisovalerate => 2-oxoisocaproate (M00432)
* Pyruvate oxidation, pyruvate => acetyl-CoA (M00307)
* C5 isoprenoid biosynthesis, mevalonate pathway, archaea (M00849)
* Arginine biosynthesis, ornithine => arginine (M00844)
* Heme biosynthesis, archaea, siroheme => heme (M00847)
* Coenzyme F430 biosynthesis, sirohydrochlorin => coenzyme F430 (M00836)
* Molybdenum cofactor biosynthesis, GTP => molybdenum cofactor (M00880)
* Pentose bisphosphate pathway (nucleoside degradation), archaea, nucleoside/NMP => 3-PGA/glycerone phosphate (M00968)
* UDP-GlcNAc biosynthesis, prokaryotes, Fru-6P => UDP-GlcNAc (M00909)
* Pyridoxal phosphate biosynthesis, R5P + glyceraldehyde-3P + glutamine => pyridoxal-P (M00916)
* Methanofuran biosynthesis (M00935)
* Thiamine biosynthesis, archaea, AIR (+ NAD+) => TMP/TPP (M00896)
* GDP-L-Fuc biosynthesis, GDP-Man => GDP-L-Fuc (M01016)
* GDP-Man biosynthesis, Fru-6P => GDP-Man (M01000)
